One subsystem of AGORA2 Salmonella enterica subsp enterica serovar Enteritidis str 648899 3 17, a genome-scale metabolic model of Salmonella enterica subsp enterica serovar Enteritidis str 648899 3 17, version 2.01: 14 reactions and 21 genes.

1. 4-amino-5-hydroxymethyl-2-methylpyrimidine synthetase
   5-amino-1-(5-phospho-D-ribosyl)imidazole + H2O -> 4-Amino-5-hydroxymethyl-2-methylpyrimidine + glycolaldehyde + 0.5 O2 + phosphate  (cytosol)
   Genes: SEEE9317_RS35925
   MetaNetX MNXR80464

2. hydroxymethylpyrimidine kinase (ATP), EC 2.7.1.49
   4-Amino-5-hydroxymethyl-2-methylpyrimidine + ATP -> 4-Amino-2-methyl-5-phosphomethylpyrimidine + ADP + H+  (cytosol)
   Genes: SEEE9317_RS38305
   MetaNetX MNXR2985

3. phosphomethylpyrimidine kinase, EC 2.7.4.7
   4-Amino-2-methyl-5-phosphomethylpyrimidine + ATP -> 2-Methyl-4-amino-5-hydroxymethylpyrimidine diphosphate + ADP  (cytosol)
   Genes: 984221.3.2893_18.peg
   MetaNetX MNXR69768

4. thiamine-phosphate diphosphorylase, EC 2.5.1.3
   2-Methyl-4-amino-5-hydroxymethylpyrimidine diphosphate + 4-Methyl-5-(2-phosphoethyl)-thiazole + H+ -> Diphosphate + Thiamin monophosphate  (cytosol)
   Genes: SEEE9317_RS35930
   MetaNetX MNXR55960

5. thiamine-phosphate kinase, EC 2.7.4.16
   ATP + Thiamin monophosphate -> ADP + Thiamine diphosphate  (cytosol)
   Genes: SEEE9317_RS43440 or WP_000742083.1

6. Thiamine-phosphate diphosphorylase
   2-Methyl-4-amino-5-hydroxymethylpyrimidine diphosphate + 4-Methyl-5-[2-(phosphonooxy)ethyl]-1,3-thiazole-2-carboxylate + 2 H+ <-> CO2 + Diphosphate + Thiamin monophosphate  (cytosol)
   Genes: 984221.3.2363_5.peg

7. 4-amino-2-methyl-5-phosphomethylpyrimidine synthetase
   5-amino-1-(5-phospho-D-ribosyl)imidazole + H2O + NAD+ -> 4-Amino-2-methyl-5-phosphomethylpyrimidine + 2 Formate + 3 H+ + NADH  (cytosol)
   MetaNetX MNXR68362

8. 4-amino-2-methyl-5-phosphomethylpyrimidine synthetase
   5-amino-1-(5-phospho-D-ribosyl)imidazole + S-Adenosyl-L-methionine -> 4-Amino-2-methyl-5-phosphomethylpyrimidine + carbon monoxide + 5-Deoxyadenosine + Formate + 2 H+ + L-methionine  (cytosol)
   Genes: 984221.3.2362_16.peg

9. tRNA uracil 4-sulfurtransferase
   Adenylyl-[ThiS protein] + S-sulfanylcysteine-[IscS protein] + NADPH <-> AMP + HS-[IscS protein] + NADP+ + Thiocarboxy-[ThiS protein]  (cytosol)
   Genes: 984221.3.3987_21.peg

10. Thiazole synthase
   1-deoxy-D-xylulose 5-phosphate + Iminoglycine + Thiocarboxy-[ThiS protein] <-> 2-[(2R,5Z)-2-Carboxy-4-methylthiazol-5(2H)-ylidene]ethyl phosphate + 2 H2O + H+ + [ThiS protein]  (cytosol)
   Genes: 984221.3.2366.peg

11. thiazole phosphate synthesis
   ATP + L-cysteine + 1-deoxy-D-xylulose 5-phosphate + L-tyrosine -> 4-Hydroxy-benzyl alcohol + 4-Methyl-5-(2-phosphoethyl)-thiazole + L-alanine + AMP + CO2 + H2O + H+ + Diphosphate  (cytosol)
   Genes: (SEEE9317_RS35940 or WP_001166833.1) and SEEE9317_RS35945 and WP_000143859.1 and unknown genes and SEEE9317_RS35935
   MetaNetX MNXR69971

12. thiamine kinase, EC 2.7.1.89
   ATP + Thiamin -> ADP + H+ + Thiamin monophosphate  (cytosol)
   Genes: SEEE9317_RS38755 or WP_001257327.1

13. thiaminase, EC 3.5.99.2
   H2O + Thiamin -> 4-Amino-5-hydroxymethyl-2-methylpyrimidine + 4-Methyl-5-(2-hydroxyethyl)-thiazole + H+  (cytosol)
   Genes: SEEE9317_RS37545 or WP_001237059.1
   MetaNetX MNXR5106

14. hydroxyethylthiazole kinase, EC 2.7.1.50
   4-Methyl-5-(2-hydroxyethyl)-thiazole + ATP -> 4-Methyl-5-(2-phosphoethyl)-thiazole + ADP + H+  (cytosol)
   Genes: WP_001182156.1 or SEEE9317_RS38310
   MetaNetX MNXR2946

Genes: SEEE9317_RS35925, 984221.3.2362_16.peg, 984221.3.2366.peg, WP_001182156.1, SEEE9317_RS38310, SEEE9317_RS38305, 984221.3.2893_18.peg, 984221.3.3987_21.peg, SEEE9317_RS35940, WP_001166833.1, SEEE9317_RS35945, WP_000143859.1, SEEE9317_RS35935, SEEE9317_RS38755, WP_001257327.1, SEEE9317_RS37545, WP_001237059.1, SEEE9317_RS43440, WP_000742083.1, SEEE9317_RS35930, 984221.3.2363_5.peg

Subsystem: Thiamine metabolism